ubiquinol-6 biosynthesis from 4-hydroxybenzoate (eukaryotic) in an organism or community that the file does not name
Subsystem of Bacteria_sp_5 (MetabioinfomicsLab/Sanguineti_2025_code), a genome-scale metabolic model of an organism or community that the file does not name. It holds 6 reactions and 2 genes.

1. rxn03894, EC 2.5.1.39
   4-Hydroxybenzoate + all-trans-Hexaprenyl diphosphate -> PPi + H+ + 3-Hexaprenyl-4-hydroxybenzoate  (cytosol)
   Genes: mca_mca_bin_89263_contig_26451_1666_2466
   KEGG R05616; MetaNetX MNXR100569

2. S-adenosyl-L-methionine:2-nonaprenyl-3-methyl-5-hydroxy-6-methoxy-1,4-benzoquinone 3-O-methyltransferase, EC 2.1.1.64
   S-Adenosyl-L-methionine + 3-Demethylubiquinone-9 <-> S-Adenosyl-homocysteine + Ubiquinone-9  (cytosol)
   Genes: mca_mca_bin_89263_contig_1152_1674_550
   KEGG R07235; MetaNetX MNXR110921

3. 5-demethylubiquinone-8 methyltransferase, EC 2.1.1.64
   S-Adenosyl-L-methionine + 2-Octaprenyl-3-methyl-5-hydroxy-6-methoxy-1,4-benzoquinol <-> H+ + S-Adenosyl-homocysteine + Ubiquinol-8  (cytosol)
   Genes: mca_mca_bin_89263_contig_1152_1674_550
   MetaNetX MNXR97527

4. 3-demethylubiquinone-9 3-o-methyltransferase, EC 2.1.1.64
   S-Adenosyl-L-methionine + 2-Octaprenyl-3-methyl-5-hydroxy-6-methoxy-1,4-benzoquinone <-> H+ + S-Adenosyl-homocysteine + Ubiquinone-8  (cytosol)
   Genes: mca_mca_bin_89263_contig_1152_1674_550
   KEGG R05614; MetaNetX MNXR109714

5. R08781, EC 2.1.1.64
   S-Adenosyl-L-methionine + 2-Polyprenyl-3-methyl-5-hydroxy-6-methoxy-1,4-benzoquinone <-> H+ + S-Adenosyl-homocysteine + Q  (cytosol)
   Genes: mca_mca_bin_89263_contig_1152_1674_550

6. solanesyl-diphosphate:4-hydroxybenzoate nonaprenyltransferase, EC 2.5.1.39
   4-Hydroxybenzoate + Solanesyl diphosphate -> PPi + H+ + Nonaprenyl-4-hydroxybenzoate  (cytosol)
   Genes: mca_mca_bin_89263_contig_26451_1666_2466
   KEGG R07273; MetaNetX MNXR110956

Genes: mca_mca_bin_89263_contig_26451_1666_2466, mca_mca_bin_89263_contig_1152_1674_550